Pantothenate and CoA biosynthesis in Homo sapiens
Subsystem of Aedes_orthofinder_Recon3D (natJimenez/eukaryo_methods), a genome-scale metabolic model of Homo sapiens. It holds 3 reactions and 3 genes.
The model file names no subsystems; reactions are grouped by the subsystem or pathway that their identifiers have in BiGG, VMH, KEGG or MetaCyc, so a group may be only a fragment of its pathway.

1. ATP:pantetheine 4'-phosphotransferase, EC 2.7.1.34, 2.7.1.33
   ATP + Pantetheine -> ADP + H+ + Pantetheine 4'-phosphate  (cytosol)
   Genes: (5576251) or (5568208)

2. Panthetheine phosphate adenylyltransferase, EC 2.7.7.3
   ATP + H+ + Pantetheine 4'-phosphate -> Dephospho-CoA + Diphosphate  (mitochondria)
   Genes: 5578935

3. Dephospho CoA kinase  mitochondrial, EC 2.7.1.24
   ATP + Dephospho-CoA -> ADP + CoA + H+  (mitochondria)
   Genes: 5578935